160404.0 (lanl/friendlyNets): Thiamine metabolism
Organism: Anaerotignum lactatifermentans
8 reactions and 7 genes.
The model file names no subsystems; reactions are grouped by the subsystem or pathway that their identifiers have in BiGG, VMH, KEGG or MetaCyc, so a group may be only a fragment of its pathway.

1. ATP:thiamine diphosphotransferase (rxn00440_c0), EC 2.7.6.2
   ATP + Thiamin → AMP + TPP + H+  (cytosol)
   Genes: SHK48475.1

2. Thiamin hydrolase (rxn01537_c0), EC 3.5.99.2
   H2O + Thiamin → 4-Methyl-5--2-hydroxyethyl-thiazole + H+ + Toxopyrimidine  (cytosol)
   Genes: SHK69082.1

3. ATP:4-amino-5-hydroxymethyl-2-methylpyrimidine 5-phosphotransferase (rxn02484_c0), EC 2.7.1.49
   Toxopyrimidine + ATP → 4-Amino-5-phosphomethyl-2-methylpyrimidine + ADP + H+  (cytosol)
   Genes: SHJ80877.1

4. ATP:4-amino-2-methyl-5-phosphomethylpyrimidine phosphotransferase (rxn03108_c0), EC 2.7.4.7
   ATP + H+ + 4-Amino-5-phosphomethyl-2-methylpyrimidine → 4-Amino-2-methyl-5-diphosphomethylpyrimidine + ADP  (cytosol)
   Genes: SHJ80877.1

5. thiC (gene name) (rxn20643_c0), EC 4.1.99.17
   S-Adenosyl-L-methionine + AIR ⇌ CO + Formate + L-Methionine + H+ + 4-Amino-5-phosphomethyl-2-methylpyrimidine + 5'-Deoxyadenosine  (cytosol)
   Genes: SHL19734.1

6. ATP:4-methyl-5-(2-hydroxyethyl)-thiazole 2-phosphotransferase (rxn03075_c0), EC 2.7.1.50
   ATP + 4-Methyl-5--2-hydroxyethyl-thiazole → 4-Methyl-5--2-phosphoethyl-thiazole + ADP + H+  (cytosol)
   Genes: SHK68295.1

7. 1-Deoxy-D-xylulose-5-phosphate pyruvate-lyase (carboxylating) (rxn03909_c0), EC 2.2.1.7
   Pyruvate + H+ + Glyceraldehyde3-phosphate → CO2 + 1-deoxy-D-xylulose5-phosphate  (cytosol)
   Genes: SHJ75060.1

8. 2-(2-carboxy-4-methylthiazol-5-yl)ethyl phosphate isomerase (rxn16823_c0), EC 5.3.99.10
   (2R,5Z)-4-methyl-5-[2-(phosphonatooxy)ethylidene]-2,5-dihydro-1,3-thiazole-2-carboxylate → 2-(2-Carboxy-4-methylthiazol-5-yl)ethyl phosphate  (cytosol)
   Genes: SHL45566.1